Porphyrin and chlorophyll metabolism in Legionella pneumophila 2300/99 Alcoy
Subsystem of 423212.4 (emmamglass/PATHGENN), a genome-scale metabolic model of Legionella pneumophila 2300/99 Alcoy. It holds 23 reactions and 24 genes.
The model file names no subsystems; reactions are grouped by the subsystem or pathway that their identifiers have in BiGG, VMH, KEGG or MetaCyc, so a group may be only a fragment of its pathway.
Gene identifiers with a prefix, such as lpc:LPC_0955, appear to be sequence matches in KEGG and can belong to other species.

1. (S)-4-Amino-5-oxopentanoate 4,5-aminomutase (rxn38136_c), EC 5.4.3.8
   L-Glutamate1-semialdehyde <=> 5-Aminolevulinate  (cytosol)
   Genes: lpc:LPC_0955 or ncn:BZZ01_15460

2. 5-Aminolevulinate hydro-lyase(adding 5-aminolevulinate and (rxn28081_c), EC 4.2.1.24
   2 5-Aminolevulinate => Porphobilinogen + 2 H2O + H+  (cytosol)
   Genes: lpa:lpa_02613

3. (4-[2-carboxyethyl]-3-[carboxymethyl]pyrrol-2-yl)methyltransferase (hydrolysing) (rxn30743_c), EC 2.5.1.61, 4.3.1.8
   H2O + 4 Porphobilinogen => 4 NH3 + Hydroxymethylbilane  (cytosol)
   Genes: lpa:lpa_03992

4. Hydroxymethylbilane hydro-lyase(cyclizing) (rxn31104_c), EC 4.2.1.75
   Hydroxymethylbilane <=> H2O + UroporphyrinogenIII  (cytosol)
   Genes: lpc:LPC_0394

5. Uroporphyrinogen Methyltransferase (rxn35413_c), EC 2.1.1.107
   UroporphyrinogenIII + 2 S-Adenosyl-L-methionine <=> Precorrin 2 + 2 S-Adenosyl-homocysteine + H+  (cytosol)
   Genes: asq:AVL57_12565 or lpc:LPC_0393

6. S-Adenosyl-L-methionine:precorrin-3B C17-methyltransferase (rxn03513_c), EC 2.1.1.131
   Precorrin 3B + S-Adenosyl-L-methionine <=> Precorrin 4 + S-Adenosyl-homocysteine + 2 H+  (cytosol)
   Genes: fva:FV113G1_14560

7. precorrin-3B C17-methyltransferase (rxn04047_c), EC 2.1.1.131
   Cobalt-precorrin 3 + S-Adenosyl-L-methionine <=> Cobalt-precorrin 4 + S-Adenosyl-homocysteine + H+  (cytosol)
   Genes: fva:FV113G1_14560

8. S-Adenosyl-L-Methionine:Cobalt-Precorrin-5B (C1)-Methyltransferase (rxn07587_c), EC 2.1.1.195
   Cobalt-precorrin 5B + S-Adenosyl-L-methionine <=> Cobalt-precorrin 6 + S-Adenosyl-homocysteine + H+  (cytosol)
   Genes: pth:PTH_0951

9. Uroporphyrinogen Iii Decarboxylase (rxn27432_c), EC 4.1.1.37
   4 H+ + UroporphyrinogenIII => CoproporphyrinogenIII + 4 CO2  (cytosol)
   Genes: lpc:LPC_1512

10. Coproporphyrinogen Iii Oxidase (rxn25989_c), EC 1.3.3.3
   O2 + 2 H+ + CoproporphyrinogenIII => ProtoporphyrinogenIX + 2 H2O + 2 CO2  (cytosol)
   Genes: lpu:LPE509_01950 or marf:CJ739_1416

11. Coproporphyrinogen-Iii:S-Adenosyl-L-Methionine Oxidoreductase(Decarboxylating) (rxn32318_c), EC 1.3.98.3, 1.3.99.22
   2 S-Adenosyl-L-methionine + CoproporphyrinogenIII <=> 2 CO2 + 2 L-Methionine + ProtoporphyrinogenIX + 2 5'-Deoxyadenosine  (cytosol)
   Genes: rgn:RGna_00735

12. Protoporphyrinogen Oxidase (Ppox) (rxn31241_c), EC 1.3.3.4
   3 O2 + 2 ProtoporphyrinogenIX <=> 6 H2O + 2 Protoporphyrin  (cytosol)
   Genes: camg:CAMM_08700

13. Magnesium-protoporphyrin IX chelatase (rxn38539_c), EC 6.6.1.1
   Mg + Protoporphyrin + H2O + ATP <=> Mg-protoporphyrin IX + ADP + Phosphate + 3 H+  (cytosol)
   Genes: mka:MK0192 or tid:Thein_1998

14. FCLT (rxn30378_c), EC 4.99.1.1
   Protoporphyrin + Fe2+ <=> Heme + 2 H+  (cytosol)
   Genes: lpc:LPC_2918

15. Heme O Biosynthesis (rxn38143_c), EC 2.5.1.-
   H2O + Heme + Farnesyldiphosphate <=> hemeO + PPi + H+  (cytosol)
   Genes: lpn:lpg0412

16. Ferroxidase, Iron Ii:Oxygen Oxidoreductase (rxn31826_c), EC 1.16.3.1
   4 Fe2+ + O2 + 4 H+ <=> 4 fe3 + 2 H2O  (cytosol)
   Genes: dvn:HQ394_11640 or puv:PUV_24100 or lpf:lpl2317

17. Adenosylcobinamide-Phosphate Synthase (rxn24142_c), EC 6.3.1.10
   (R)-1-Aminopropan-2-yl phosphate + Adenosylcobyric acid + ATP <=> Adenosyl cobinamide phosphate + ADP + Phosphate + H+  (cytosol)
   Genes: bvi:Bcep1808_0994

18. adenosylcobyric acid:(R)-1-aminopropan-2-ol ligase (ADP-forming) (rxn05054_c), EC 6.3.1.10
   1-Aminopropan-2-ol + ATP + Adenosylcobyric acid <=> Adenosyl cobinamide + ADP + Phosphate + H+  (cytosol)
   Genes: bvi:Bcep1808_0994

19. ATP:cobinamide Cobeta-adenosyltransferase (rxn05029_c), EC 2.5.1.17
   Cobinamide + ATP <=> Triphosphate + Adenosyl cobinamide  (cytosol)
   Genes: hau:Haur_1060

20. ATP:cob(I)yrinic acid-a,c-diamide Cobeta-adenosyltransferase (rxn03535_c), EC 2.5.1.17
   Cob(I)yrinate diamide + ATP <=> Adenosyl cobyrinate diamide + Triphosphate  (cytosol)
   Genes: hau:Haur_1060

21. Atp:Cob(I)Alamin Co-Beta-Adenosyltransferase (rxn08194_c), EC 2.5.1.17
   Cbl + ATP <=> Calomide + Triphosphate  (cytosol)
   Genes: hau:Haur_1060

22. Anaerobic Cobalt Chelatase (rxn37661_c), EC 4.99.1.3
   Co2+ + Sirohydrochlorin <=> Cobalt-precorrin 2 + 2 H+  (cytosol)
   Genes: kal:KALB_1452

23. RXN-10642 (rxn35415_c), EC 4.1.1.37
   UroporphyrinogenI + 4 H+ => CoproporphyrinogenI + 4 CO2  (cytosol)
   Genes: lpc:LPC_1512